Lactobacillus plantarum strain RI-189 (Tjmoutinho/Lactobacillus): beta-Alanine metabolism
Organism: Lactiplantibacillus plantarum
3 reactions and 3 genes.
The model file names no subsystems; reactions are grouped by the subsystem or pathway that their identifiers have in BiGG, VMH, KEGG or MetaCyc, so a group may be only a fragment of its pathway.

1. N-Acetyl-beta-alanine amidohydrolase, EC 3.5.1.21
   H2O + N-Acetyl-beta-alanine <-> Acetate + beta-Alanine  (cytosol)
   Genes: 1590_._362_._peg_._765

2. beta-alanyl-CoA ammonia-lyase (acryloyl-CoA-forming), EC 4.3.1.6
   beta-Alanyl-CoA <-> NH3 + Acrylyl-CoA  (cytosol)
   Genes: 1590_._362_._peg_._463

3. L-aspartate 1-carboxy-lyase (beta-alanine-forming), EC 4.1.1.11, 4.1.1.15
   L-Aspartate + H+ -> CO2 + beta-Alanine  (cytosol)
   Genes: 1590_._362_._peg_._2759